Methane metabolism in Corynebacterium kroppenstedtii DSM 44385
Subsystem of 645127.4 (emmamglass/ProbioticsAndWomensHealth), a genome-scale metabolic model of Corynebacterium kroppenstedtii DSM 44385. It holds 5 reactions and 5 genes.
The model file names no subsystems; reactions are grouped by the subsystem or pathway that their identifiers have in BiGG, VMH, KEGG or MetaCyc, so a group may be only a fragment of its pathway.
Gene identifiers with a prefix, such as ckp:ckrop_0778, appear to be sequence matches in KEGG and can belong to other species.

1. Fructose-Bisphosphate Aldolase, Putative (rxn31335_c), EC 4.1.2.13
   Glycerone-phosphate + Glyceraldehyde3-phosphate <-> D-fructose-1,6-bisphosphate  (cytosol)
   Genes: ckp:ckrop_0778

2. Fructose-1,6-Bisphosphatase, Putative / D-Fructose-1,6-Bisphosphate 1-Phosphohydrolase, Putative / Fbpase, Putative (rxn31218_c), EC 3.1.3.11
   D-fructose-1,6-bisphosphate + H2O <-> D-fructose-6-phosphate + Phosphate  (cytosol)
   Genes: ckp:ckrop_0579

3. Phosphofructokinase (rxn34257_c), EC 2.7.1.11
   ATP + D-fructose-6-phosphate <-> ADP + H+ + D-fructose-1,6-bisphosphate  (cytosol)
   Genes: ckp:ckrop_1249

4. 5,10-methylenetetrahydromethanopterin:glycine hydroxymethyltransferase (rxn15964_c), EC 2.1.2.-, 2.1.2.1
   H4MPT + L-Serine <-> 5,10-Methylenetetrahydromethanopterin + H2O + Glycine  (cytosol)
   Genes: ckp:ckrop_0569

5. Coenzyme B:coenzyme M:methanophenazine oxidoreductase (rxn03126_c), EC 1.8.98.1
   CoM-S-S-CoB + Dihydromethanophenazine <-> HTP + Methanophenazine + CoM  (cytosol)
   Genes: mhz:Metho_1043

Genes: ckp:ckrop_0579, ckp:ckrop_1249, ckp:ckrop_0778, ckp:ckrop_0569, mhz:Metho_1043